# Nucleotide metabolism - Erysipelothrix piscisicarius
KEGG pathway eri01232
Organism: Erysipelothrix piscisicarius (Prokaryotes > Bacteria > other Bacillota > Erysipelothrix)
Genes are placed on KEGG's reference pathway by orthology. The organism may not use every step.
Class: Pathway map

Guanine ribonucleotide biosynthesis, IMP => GDP,GTP (module M00050, partly present)
Step 1: IMP => Xanthosine 5'-phosphate. IMP + NAD+ + H2O <=> Xanthosine 5'-phosphate + NADH + H+ (R01130, EC 1.1.1.205). Catalysed by IMP dehydrogenase: EEI45_03800.
Step 2: Xanthosine 5'-phosphate => GMP. ATP + Xanthosine 5'-phosphate + Ammonia <=> AMP + Diphosphate + GMP (R01230, EC 6.3.5.2). Catalysed by GMP synthase (glutamine-hydrolysing): EEI45_03805. Alternatively: ATP + Xanthosine 5'-phosphate + L-Glutamine + H2O <=> AMP + Diphosphate + GMP + L-Glutamate (R01231, EC 6.3.5.2). Catalysed by GMP synthase (glutamine-hydrolysing): EEI45_03805.
Step 3: GMP <=> GDP. ATP + GMP <=> ADP + GDP (R00332, EC 2.7.4.8). Catalysed by guanylate kinase: EEI45_05010.
Step 4: GDP <=> GTP. Reaction R00330. No gene is listed for this step.

Deoxyribonucleotide biosynthesis, ADP/GDP/CDP/UDP => dATP/dGTP/dCTP/dUTP (module M00053, partly present)
Step 1: ADP => dADP. dADP + Thioredoxin disulfide + H2O <=> Thioredoxin + ADP (R02017, EC 1.17.4.1). Catalysed by ribonucleoside-diphosphate reductase alpha chain: nrdE (EEI45_03680); ribonucleoside-diphosphate reductase beta chain: nrdF (EEI45_03685).
Step 2: dADP <=> dATP. Reaction R01137. No gene is listed for this step.
Step 3: New starting compound: GDP => dGDP. dGDP + Thioredoxin disulfide + H2O <=> GDP + Thioredoxin (R02019, EC 1.17.4.1). Catalysed by ribonucleoside-diphosphate reductase alpha chain: nrdE; ribonucleoside-diphosphate reductase beta chain: nrdF.
Step 4: dGDP <=> dGTP. Reaction R01857. No gene is listed for this step.
Step 5: New starting compound: CDP => dCDP. dCDP + Thioredoxin disulfide + H2O <=> Thioredoxin + CDP (R02024, EC 1.17.4.1). Catalysed by ribonucleoside-diphosphate reductase alpha chain: nrdE; ribonucleoside-diphosphate reductase beta chain: nrdF.
Step 6: dCDP <=> dCTP. Reaction R02326. No gene is listed for this step.
Step 7: New starting compound: UDP <=> dUDP. dUDP + Thioredoxin disulfide + H2O <=> Thioredoxin + UDP (R02018, EC 1.17.4.1). Catalysed by ribonucleoside-diphosphate reductase alpha chain: nrdE; ribonucleoside-diphosphate reductase beta chain: nrdF.
Step 8: dUDP <=> dUTP. Reaction R02331. No gene is listed for this step.

Adenine ribonucleotide biosynthesis, IMP => ADP,ATP (module M00049, partly present)
Step 1: IMP => N6-(1,2-Dicarboxyethyl)-AMP. GTP + IMP + L-Aspartate <=> GDP + Orthophosphate + N6-(1,2-Dicarboxyethyl)-AMP (R01135, EC 6.3.4.4). Catalysed by adenylosuccinate synthase: EEI45_07810.
Step 2: N6-(1,2-Dicarboxyethyl)-AMP => AMP. N6-(1,2-Dicarboxyethyl)-AMP <=> Fumarate + AMP (R01083, EC 4.3.2.2). Catalysed by adenylosuccinate lyase: purB (EEI45_05500).
Step 3: AMP <=> ADP. ATP + AMP <=> 2 ADP (R00127, EC 2.7.4.3). Catalysed by adenylate kinase: EEI45_04330.
Step 4: ADP <=> ATP. Reaction R00331. No gene is listed for this step.

Pyrimidine ribonucleotide biosynthesis, UMP => UDP/UTP,CDP/CTP (module M00052, partly present)
Step 1: UMP <=> UDP. ATP + UMP <=> ADP + UDP (R00158, EC 2.7.4.22). Catalysed by uridylate kinase: EEI45_06810.
Step 2: UDP <=> UTP. Reaction R00156. No gene is listed for this step.
Step 3: UTP => CTP. ATP + UTP + Ammonia <=> ADP + Orthophosphate + CTP (R00571, EC 6.3.4.2). Catalysed by CTP synthase: EEI45_02020. Alternatively: ATP + UTP + L-Glutamine + H2O <=> ADP + Orthophosphate + CTP + L-Glutamate (R00573, EC 6.3.4.2). Catalysed by CTP synthase: EEI45_02020.
Step 4: CTP <=> CDP. Reaction R00570. No gene is listed for this step.

Pyrimidine deoxyribonucleotide biosynthesis, UDP => dTTP (module M00938, partly present)
Step 1: UDP <=> dUDP. Reaction R02018 (nrdE, nrdF), as in step 7 of module M00053.
Step 2: dUDP <=> dUTP. Reaction R02331. No gene is listed for this step.
Step 3: dUTP => dUMP. Reaction R02100. No gene is listed for this step.
Step 4: dUMP => dTMP. dUMP + 5,10-Methylenetetrahydrofolate <=> Dihydrofolate + dTMP (R02101, EC 2.1.1.45). Catalysed by thymidylate synthase: thyA (EEI45_05185).
Step 5: dTMP => dTDP. ATP + dTMP <=> ADP + dTDP (R02094, EC 2.7.4.9). Catalysed by dTMP kinase: EEI45_01715.
Step 6: dTDP <=> dTTP. Reaction R02093. No gene is listed for this step.

Further reactions
  Inosine <=> Hypoxanthine. Inosine + Orthophosphate <=> Hypoxanthine + alpha-D-Ribose 1-phosphate (R01863, EC 2.4.2.1). Catalysed by purine-nucleoside phosphorylase: deoD (EEI45_00405).
  Guanosine <=> Guanine. Guanosine + Orthophosphate <=> Guanine + alpha-D-Ribose 1-phosphate (R02147, EC 2.4.2.1). Catalysed by purine-nucleoside phosphorylase: deoD.
  Adenine <=> AMP. AMP + Diphosphate <=> Adenine + 5-Phospho-alpha-D-ribose 1-diphosphate (R00190, EC 2.4.2.7). Catalysed by adenine phosphoribosyltransferase: EEI45_07115.
  Hypoxanthine => IMP. IMP + Diphosphate <=> Hypoxanthine + 5-Phospho-alpha-D-ribose 1-diphosphate (R01132, EC 2.4.2.8). Catalysed by hypoxanthine phosphoribosyltransferase: hpt (EEI45_02185).
  GMP => IMP. IMP + Ammonia + NADP+ <=> GMP + NADPH + H+ (R01134, EC 1.7.1.7). Catalysed by GMP reductase: guaC (EEI45_01730).
  Deoxyguanosine <=> Guanine. Deoxyguanosine + Orthophosphate <=> Guanine + 2-Deoxy-D-ribose 1-phosphate (R01969, EC 2.4.2.1). Catalysed by purine-nucleoside phosphorylase: deoD.
  Guanine => GMP. GMP + Diphosphate <=> Guanine + 5-Phospho-alpha-D-ribose 1-diphosphate (R01229, EC 2.4.2.22, 2.4.2.8). Catalysed by hypoxanthine phosphoribosyltransferase: hpt; xanthine phosphoribosyltransferase: EEI45_00370.
  dGMP <=> dGDP. ATP + dGMP <=> ADP + dGDP (R02090, EC 2.7.4.8). Catalysed by guanylate kinase: EEI45_05010.
  Uracil => UMP. UMP + Diphosphate <=> Uracil + 5-Phospho-alpha-D-ribose 1-diphosphate (R00966, EC 2.4.2.9). Catalysed by uracil phosphoribosyltransferase: EEI45_02150; pyrimidine operon attenuation protein / uracil phosphoribosyltransferase: pyrR (EEI45_01555), pyrR (EEI45_06870).
  Uridine => UMP. ATP + Uridine <=> ADP + UMP (R00964, EC 2.7.1.48). Catalysed by uridine kinase: EEI45_07425.
  Uridine => UMP. GTP + Uridine <=> GDP + UMP (R00968, EC 2.7.1.48). Catalysed by uridine kinase: EEI45_07425.
  Cytidine => CMP. ATP + Cytidine <=> ADP + CMP (R00513, EC 2.7.1.48). Catalysed by uridine kinase: EEI45_07425.
  CMP <=> CDP. ATP + CMP <=> ADP + CDP (R00512, EC 2.7.4.25). Catalysed by CMP/dCMP kinase: EEI45_05405.
  Cytidine => CMP. GTP + Cytidine <=> GDP + CMP (R00517, EC 2.7.1.48). Catalysed by uridine kinase: EEI45_07425.
  Cytidine => Uridine. Cytidine + H2O <=> Uridine + Ammonia (R01878, EC 3.5.4.5). Catalysed by cytidine deaminase: cdd (EEI45_05305).
  dCMP => dUMP. dCMP + H2O <=> dUMP + Ammonia (R01663, EC 3.5.4.12). Catalysed by dCMP deaminase: EEI45_04635.
  dUMP => dUDP. ATP + dUMP <=> ADP + dUDP (R02098, EC 2.7.4.9). Catalysed by dTMP kinase: EEI45_01715.
  Deoxyuridine => dUMP. ATP + Deoxyuridine <=> ADP + dUMP (R02099, EC 2.7.1.21). Catalysed by thymidine kinase: EEI45_02120.
  dCMP <=> dCDP. ATP + dCMP <=> ADP + dCDP (R01665, EC 2.7.4.25). Catalysed by CMP/dCMP kinase: EEI45_05405.
  Deoxycytidine => Deoxyuridine. Deoxycytidine + H2O <=> Deoxyuridine + Ammonia (R02485, EC 3.5.4.5). Catalysed by cytidine deaminase: cdd.
  Thymidine => dTMP. ATP + Thymidine <=> ADP + dTMP (R01567, EC 2.7.1.21). Catalysed by thymidine kinase: EEI45_02120.
  dTTP => dTMP. dTTP + H2O <=> dTMP + Diphosphate (R11323, EC 3.6.1.-). Catalysed by nucleoside triphosphate pyrophosphatase: maf (EEI45_01005).
  Adenosine <=> Adenine. Adenosine + Orthophosphate <=> Adenine + alpha-D-Ribose 1-phosphate (R01561, EC 2.4.2.1). Catalysed by purine-nucleoside phosphorylase: deoD.
  Xanthine => Xanthosine 5'-phosphate. Xanthosine 5'-phosphate + Diphosphate <=> Xanthine + 5-Phospho-alpha-D-ribose 1-diphosphate (R02142, EC 2.4.2.22, 2.4.2.8). Catalysed by hypoxanthine phosphoribosyltransferase: hpt; xanthine phosphoribosyltransferase: EEI45_00370.
  Xanthosine <=> Xanthine. Xanthosine + Orthophosphate <=> Xanthine + alpha-D-Ribose 1-phosphate (R02297, EC 2.4.2.1). Catalysed by purine-nucleoside phosphorylase: deoD.
  ATP => dATP. ATP + Formate <=> dATP + CO2 + H2O (R11634, EC 1.1.98.6). Catalysed by ribonucleoside-triphosphate reductase (formate): EEI45_01080.
  GTP => dGTP. GTP + Formate <=> dGTP + CO2 + H2O (R11633, EC 1.1.98.6). Catalysed by ribonucleoside-triphosphate reductase (formate): EEI45_01080.
  UTP => UMP. UTP + H2O <=> UMP + Diphosphate (R00662, EC 3.6.1.-). Catalysed by nucleoside triphosphate pyrophosphatase: maf.
  UTP => dUTP. UTP + Formate <=> dUTP + CO2 + H2O (R11635, EC 1.1.98.6). Catalysed by ribonucleoside-triphosphate reductase (formate): EEI45_01080.
  CTP => CMP. CTP + H2O <=> CMP + Diphosphate (R00515, EC 3.6.1.-). Catalysed by nucleoside triphosphate pyrophosphatase: maf.
  CTP => dCTP. CTP + Formate <=> dCTP + CO2 + H2O (R11636, EC 1.1.98.6). Catalysed by ribonucleoside-triphosphate reductase (formate): EEI45_01080.
  XTP => Xanthosine 5'-phosphate. XTP + H2O <=> Xanthosine 5'-phosphate + Diphosphate (R02720, EC 3.6.1.66). Catalysed by XTP/dITP diphosphohydrolase: rdgB (EEI45_07070).
  dITP => 2'-Deoxyinosine 5'-phosphate. dITP + H2O <=> 2'-Deoxyinosine 5'-phosphate + Diphosphate (R03531, EC 3.6.1.66). Catalysed by XTP/dITP diphosphohydrolase: rdgB.
  Deoxyinosine <=> Hypoxanthine. Deoxyinosine + Orthophosphate <=> Hypoxanthine + 2-Deoxy-D-ribose 1-phosphate (R02748, EC 2.4.2.1). Catalysed by purine-nucleoside phosphorylase: deoD.
  dAMP <=> dADP. ATP + dAMP <=> ADP + dADP (R01547, EC 2.7.4.3). Catalysed by adenylate kinase: EEI45_04330.
  Deoxyadenosine <=> Adenine. Deoxyadenosine + Orthophosphate <=> Adenine + 2-Deoxy-D-ribose 1-phosphate (R02557, EC 2.4.2.1). Catalysed by purine-nucleoside phosphorylase: deoD.
